Transport in Oligella urethralis DSM 7531
Subsystem of EMBL GEMs Oligella urethralis DSM 7531, a genome-scale metabolic model of Oligella urethralis DSM 7531. It holds 44 reactions and 55 genes.
The model file names no subsystems; reactions are grouped by the subsystem or pathway that their identifiers have in BiGG, VMH, KEGG or MetaCyc, so a group may be only a fragment of its pathway.

- H+ [extracellular space] + 2-Phosphoglycolate [extracellular space] <-> 2-Phosphoglycolate [cytosol] + H+ [cytosol]. 2 Phosphoglycolate transport inout via proton symport, no gene assigned.
- ATP [cytosol] + H2O [cytosol] + R Acetoin [extracellular space] -> ADP [cytosol] + H+ [cytosol] + Phosphate [cytosol] + R Acetoin [cytosol]. Acetoin transport via ABC system, no gene assigned.
- Citrate [extracellular space] + H+ [extracellular space] + Mn2+ [extracellular space] -> Citrate [cytosol] + H+ [cytosol] + Mn2+ [cytosol]. Citrate transport in via Mn complex, no gene assigned.
- Citrate [extracellular space] + Co2+ [extracellular space] + H+ [extracellular space] -> Citrate [cytosol] + Co2+ [cytosol] + H+ [cytosol]. Citrate transport in via Co complex, no gene assigned.
- Citrate [extracellular space] + H+ [extracellular space] + Zinc [extracellular space] -> Citrate [cytosol] + H+ [cytosol] + Zinc [cytosol]. Citrate transport in via Zn complex, no gene assigned.
- H+ [extracellular space] + Chromate [cytosol] -> H+ [cytosol] + Chromate [extracellular space]. Chromate transport out via proton antiport, encoded by WP_018025907.1.
- ATP [cytosol] + Cu2+ [cytosol] + H2O [cytosol] -> ADP [cytosol] + H+ [cytosol] + Phosphate [cytosol] + Cu2+ [extracellular space]. Copper export via ATPase (EC 3.6.3.4), encoded by DYH35_RS04985.
- H+ [extracellular space] + Diacetyl [cytosol] -> H+ [cytosol] + Diacetyl [extracellular space]. Diacetyl transport out via proton antiport, no gene assigned.
- ATP [cytosol] + H2O [cytosol] + Fe2+ [extracellular space] -> ADP [cytosol] + Fe2+ [cytosol] + H+ [cytosol] + Phosphate [cytosol]. Iron (II) transport via ABC system, encoded by era or WP_018026468.1 or (WP_018026468.1 and DYH35_RS03265).
- ATP [cytosol] + H2O [cytosol] + Fe3+ [extracellular space] -> ADP [cytosol] + Fe3+ [cytosol] + H+ [cytosol] + Phosphate [cytosol]. Iron (III) transport via ABC system (EC 3.6.3.30), encoded by (DYH35_RS10165 and DYH35_RS10160 and DYH35_RS10155) or (DYH35_RS10165 and DYH35_RS10160 and phnC) or (DYH35_RS10165 and DYH35_RS10160 and DYH35_RS09885) or (DYH35_RS10165 and DYH35_RS10155 and DYH35_RS01665) or (DYH35_RS10165 and DYH35_RS01665 and phnC) or (DYH35_RS10165 and DYH35_RS01665 and DYH35_RS09885).
- Phosphoenolpyruvate [cytosol] + D-Fructose [extracellular space] -> D-Fructose 1-phosphate [cytosol] + Pyruvate [cytosol]. D-fructose transport via PEP:Pyr PTS, encoded by DYH35_RS02615 and DYH35_RS06085 and ptsP.
- L-Glutamate [extracellular space] + H+ [extracellular space] <-> L-Glutamate [cytosol] + H+ [cytosol]. L glutamate transport via proton symport  reversible, encoded by gltS or WP_040614127.1.
- L-Glutamate [extracellular space] + Sodium [extracellular space] -> L-Glutamate [cytosol] + Sodium [cytosol]. Na+/glutamate symport, encoded by gltS or WP_040614127.1.
- Glycine betaine [extracellular space] + H+ [extracellular space] <-> Glycine betaine [cytosol] + H+ [cytosol]. Glycine betaine transport via proton symport, reversible, no gene assigned.
- ATP [cytosol] + H2O [cytosol] + Bicarbonate [extracellular space] -> ADP [cytosol] + H+ [cytosol] + Bicarbonate [cytosol] + Phosphate [cytosol]. Bicarbonate transport via ABC, encoded by DYH35_RS07485 and DYH35_RS07480 and DYH35_RS07475.
- ATP [cytosol] + H2O [cytosol] + L-Histidine [extracellular space] -> ADP [cytosol] + H+ [cytosol] + L-Histidine [cytosol] + Phosphate [cytosol]. L-histidine transport via ABC system (EC 3.6.3.21), encoded by DYH35_RS00175 and hisM and DYH35_RS00185 and DYH35_RS06425.
- H+ [extracellular space] + L-Isoleucine [extracellular space] <-> H+ [cytosol] + L-Isoleucine [cytosol]. L isoleucine reversible transport via proton symport, encoded by brnQ.
- H+ [extracellular space] + Myo-Inositol [extracellular space] <-> H+ [cytosol] + Myo-Inositol [cytosol]. Inositol transport in via proton symport, no gene assigned.
- H+ [extracellular space] + L-Leucine [extracellular space] <-> H+ [cytosol] + L-Leucine [cytosol]. L leucine reversible transport via proton symport, encoded by brnQ.
- L-Lactate [cytosol] + H+ [extracellular space] -> H+ [cytosol] + L-Lactate [extracellular space]. L LACt3, encoded by DYH35_RS09425.
- L-Lysine [cytosol] + H+ [extracellular space] -> H+ [cytosol] + L-Lysine [extracellular space]. L lysine transport out via proton antiport reversible, encoded by DYH35_RS00080.
- ATP [cytosol] + H2O [cytosol] + L-Methionine [extracellular space] -> ADP [cytosol] + H+ [cytosol] + L-Methionine [cytosol] + Phosphate [cytosol]. L-methionine transport via ABC system, encoded by (DYH35_RS07175 and DYH35_RS11010 and DYH35_RS11015) or (DYH35_RS11005 and DYH35_RS11010 and DYH35_RS11015).
- Magnesium [extracellular space] -> Magnesium [cytosol]. Magnesium transport in/out via permease (no H+), encoded by WP_018026559.1.
- ATP [cytosol] + H2O [cytosol] + Molybdate [extracellular space] -> ADP [cytosol] + H+ [cytosol] + Molybdate [cytosol] + Phosphate [cytosol]. Molybdate transport via ABC system (EC 3.6.3.29), encoded by modA and modB and DYH35_RS04480 and DYH35_RS04485.
- Sodium [cytosol] + 2 H+ [extracellular space] -> 2 H+ [cytosol] + Sodium [extracellular space]. Sodium proton antiporter (H:NA is 2), encoded by nhaA or DYH35_RS02280.
- ATP [cytosol] + H2O [cytosol] + Nickel [extracellular space] -> ADP [cytosol] + H+ [cytosol] + Nickel [cytosol] + Phosphate [cytosol]. Nickel transport via ABC system (EC 3.6.3.24), no gene assigned.
- H+ [periplasm] + Undecaprenyl diphosphate galactose-rhamnose-mannose-abequose-acetyl [cytosol] -> H+ [cytosol] + Undecaprenyl diphosphate galactose-rhamnose-mannose-abequose-acetyl [periplasm]. O-antigen unit (O5) translocase, no gene assigned.
- Undecaprenyl diphosphate galactose-rhamnose-mannose-abequose-acetyl [periplasm] -> Undecaprenyl diphosphate galactose-rhamnose-mannose-abequose-acetyl [extracellular space]. O-antigen unit (O5) translocase, no gene assigned.
- H+ [periplasm] + Octadecanoate (n-C18:0) [periplasm] -> H+ [cytosol] + Octadecanoate (n-C18:0) [cytosol]. Octadecanoate transport via proton symport, encoded by WP_040614241.1.
- H+ [periplasm] + Octadecenoate (n-C18:1) [periplasm] -> H+ [cytosol] + Octadecenoate (n-C18:1) [cytosol]. Octadecenoate transport via proton symport, encoded by WP_040614241.1.
- ATP [cytosol] + H2O [cytosol] + Phosphate [extracellular space] -> ADP [cytosol] + H+ [cytosol] + 2 Phosphate [cytosol]. Phosphate transport via ABC system (EC 3.6.3.27), encoded by pstS and pstB and pstC and pstA.
- 3 Sodium [extracellular space] + Phosphate [extracellular space] -> 3 Sodium [cytosol] + Phosphate [cytosol]. Phosphate transport in/out via three Na+ symporter, encoded by WP_018025727.1.
- ATP [cytosol] + H2O [cytosol] + Putrescine [extracellular space] -> ADP [cytosol] + H+ [cytosol] + Phosphate [cytosol] + Putrescine [cytosol]. Putrescine transport via ABC system (EC 3.6.3.31), encoded by DYH35_RS04950 and DYH35_RS04945 and DYH35_RS04940 and DYH35_RS04935.
- Putrescine [cytosol] + Agmatine [periplasm] <-> Agmatine [cytosol] + Putrescine [periplasm]. Agmatine/putrescine antiporter (periplasm), encoded by DYH35_RS10080.
- H+ [extracellular space] + Sulfate [extracellular space] -> H+ [cytosol] + Sulfate [cytosol]. Sulfate transport in via proton symport, encoded by DYH35_RS00165 or DYH35_RS09415 or DYH35_RS10320.
- H+ [periplasm] + Spermidine [periplasm] -> H+ [cytosol] + Spermidine [cytosol]. Spermidine transport in via proton symport, no gene assigned.
- Sulfur [extracellular space] <-> Sulfur [cytosol]. Sulfur diffusion, spontaneous (no gene).
- ATP [cytosol] + H2O [cytosol] + Sulfate [extracellular space] -> ADP [cytosol] + H+ [cytosol] + Phosphate [cytosol] + Sulfate [cytosol]. Sulfate transport via ABC system (EC 3.6.3.25), encoded by modA and modB and DYH35_RS04480 and DYH35_RS04485.
- ATP [cytosol] + H2O [cytosol] + Taurine [extracellular space] -> ADP [cytosol] + H+ [cytosol] + Phosphate [cytosol] + Taurine [cytosol]. Taurine transport via ABC system (EC 3.6.3.36), encoded by DYH35_RS03390 and DYH35_RS03385 and DYH35_RS10410.
- H+ [extracellular space] + Thymine [extracellular space] <-> H+ [cytosol] + Thymine [cytosol]. Thymine transport inout via proton symport, no gene assigned.
- ATP [cytosol] + H2O [cytosol] + Thiosulfate [extracellular space] -> ADP [cytosol] + H+ [cytosol] + Phosphate [cytosol] + Thiosulfate [cytosol]. Thiosulfate transport via ABC system (EC 3.6.3.25), encoded by modA and modB and DYH35_RS04480 and DYH35_RS04485.
- H+ [extracellular space] + Uracil [extracellular space] -> H+ [cytosol] + Uracil [cytosol]. Uracil transport in via proton symport, encoded by WP_081606587.1.
- H+ [extracellular space] + L-Valine [extracellular space] <-> H+ [cytosol] + L-Valine [cytosol]. L valine reversible transport via proton symport, encoded by brnQ.
- H+ [extracellular space] + Xanthine [extracellular space] -> H+ [cytosol] + Xanthine [cytosol]. Xanthine transport in via proton symport, no gene assigned.